One subsystem of 322505.0 (lanl/friendlyNets), a genome-scale metabolic model of Sharpea azabuensis: 3 reactions and 2 genes.
The model file names no subsystems; reactions are grouped by the subsystem or pathway that their identifiers have in BiGG, VMH, KEGG or MetaCyc, so a group may be only a fragment of its pathway.

1. Sedoheptulose 1,7-bisphosphate D-glyceraldehyde-3-phosphate-lyase, EC 4.1.2.-, 4.1.2.13
   Sedoheptulose 1,7-bisphosphate ⇌ D-Erythrose4-phosphate + Glycerone-phosphate  (cytosol)
   Genes: SFD88096.1

2. D-Fructose 6-phosphate:D-glyceraldehyde-3-phosphate glycolaldehyde transferase, EC 2.2.1.1
   D-fructose-6-phosphate + Glyceraldehyde3-phosphate ⇌ D-Xylulose5-phosphate + D-Erythrose4-phosphate  (cytosol)
   Genes: SFD45241.1

3. D-fructose-6-phosphate D-erythrose-4-phosphate-lyase (adding phosphate, acetyl-phosphate-forming), EC 4.1.2.22
   Phosphate + 6-O-phosphonato-beta-D-fructofuranose → H2O + Acetylphosphate + D-Erythrose4-phosphate  (cytosol)

Subsystem: Carbon fixation in photosynthetic organisms